KBase model GCF_000179635.2: Propanoate metabolism
Organism: Hominimerdicola alba 7 = DSM 20455
4 reactions and 5 genes.
The model file names no subsystems; reactions are grouped by the subsystem or pathway that their identifiers have in BiGG, VMH, KEGG or MetaCyc, so a group may be only a fragment of its pathway.

- CoA + 2-Oxobutyrate <=> Formate + Propionyl-CoA in the cytosol. propanoyl-CoA:formate C-propanoyltransferase (EC 2.3.1.-, 2.3.1.54), encoded by RUMAL_RS05965 and RUMAL_RS05955. KEGG R06987.
- Phosphate + Propionyl-CoA <=> CoA + Propionyl phosphate in the cytosol. propanoyl-CoA:phosphate propanoyltransferase (EC 2.3.1.-, 2.3.1.222, 2.3.1.8), encoded by RUMAL_RS01405. KEGG R00921.
- ATP + Propionate <=> ADP + Propionyl phosphate in the cytosol. ATP:propanoate phosphotransferase (EC 2.7.2.1, 2.7.2.15), encoded by RUMAL_RS08410. KEGG R01353.
- Glycerone-phosphate => Phosphate + 2-Oxopropanal in the cytosol. glycerone-phosphate phosphate-lyase (methylglyoxal-forming) (EC 4.2.3.3), encoded by RUMAL_RS02400. KEGG R01016.